Valine, leucine and isoleucine degradation in Ligilactobacillus salivarius
Subsystem of Lactobacillus salivarius strain CICC 23174 (Tjmoutinho/Lactobacillus), a genome-scale metabolic model of Ligilactobacillus salivarius. It holds 6 reactions and 2 genes.
The model file names no subsystems; reactions are grouped by the subsystem or pathway that their identifiers have in BiGG, VMH, KEGG or MetaCyc, so a group may be only a fragment of its pathway.

reaction | equation | compartment | EC | gene rule | PMID
rxn02933_c: (2S,3S)-3-hydroxy-2-methylbutanoyl-CoA:NAD+ oxidoreductase | NAD + 2-methyl-3-hydroxy-butyryl-CoA ⇌ NADH + H+ + 2-Methylacetoacetyl-CoA | cytosol | 1.1.1.178, 1.1.1.35 | 1624__SBML_DOT'SBML_DOT__peg_._296 or 1624__SBML_DOT'SBML_DOT__peg_._296 | -
rxn01575_c: L-Isoleucine:2-oxoglutarate aminotransferase | 2-Oxoglutarate + L-Isoleucine ⇌ L-Glutamate + 3MOP | cytosol | 2.6.1.42 | 1624__SBML_DOT'SBML_DOT__peg_._359 | -
rxn00903_c: L-Valine:2-oxoglutarate aminotransferase | 2-Oxoglutarate + L-Valine ⇌ L-Glutamate + 3-Methyl-2-oxobutanoate | cytosol | 2.6.1.42, 2.6.1.6 | 1624__SBML_DOT'SBML_DOT__peg_._359 | -
rxn00806_c: L-Leucine:2-oxoglutarate aminotransferase | 2-Oxoglutarate + L-Leucine ⇌ L-Glutamate + 4MOP | cytosol | 2.6.1.42, 2.6.1.6, 2.6.1.67 | 1624__SBML_DOT'SBML_DOT__peg_._359 | -
rxn00676_c: acetyl-CoA:propanoyl-CoA 2-C-acetyltransferase | Acetyl-CoA + Propionyl-CoA → CoA + 2-Methylacetoacetyl-CoA | cytosol | 2.3.1.16, 2.3.1.9 | - | -
rxn02934_c: (2S,3S)-3-Hydroxy-2-methylbutanoyl-CoA hydro-liase | 2-methyl-3-hydroxy-butyryl-CoA → H2O + Tiglyl-CoA | cytosol | 4.2.1.17 | - | -

Genes: 1624__SBML_DOT'SBML_DOT__peg_._296, 1624__SBML_DOT'SBML_DOT__peg_._359